One subsystem of TBhypo3219 (celawson87/reverseEcology), a genome-scale metabolic model of an organism or community that the file does not name: 16 reactions and 23 genes.
The model file names no subsystems; reactions are grouped by the subsystem or pathway that their identifiers have in BiGG, VMH, KEGG or MetaCyc, so a group may be only a fragment of its pathway.

1. L-Homoserine:NADP+ oxidoreductase, EC 1.1.1.3
   NADP + L-Homoserine <-> NADPH + H+ + L-Aspartate4-semialdehyde  (cytosol)
   Genes: TBhypo3219_CDS_1706

2. L-Homoserine:NAD+ oxidoreductase, EC 1.1.1.3
   NAD + L-Homoserine <-> NADH + H+ + L-Aspartate4-semialdehyde  (cytosol)
   Genes: TBhypo3219_CDS_1706

3. 3-Phospho-D-glycerate:NAD+ 2-oxidoreductase, EC 1.1.1.95
   NAD + 3-Phosphoglycerate <-> NADH + H+ + 3-Phosphonooxypyruvate  (cytosol)
   Genes: TBhypo3219_CDS_1762

4. 3-Phosphoserine:2-oxoglutarate aminotransferase, EC 2.6.1.52
   2-Oxoglutarate + phosphoserine <-> L-Glutamate + 3-Phosphonooxypyruvate  (cytosol)
   Genes: TBhypo3219_CDS_1760

5. ATP:L-homoserine O-phosphotransferase, EC 2.7.1.39
   ATP + L-Homoserine <-> ADP + O-Phospho-L-homoserine  (cytosol)
   Genes: TBhypo3219_CDS_1912

6. O-Phospho-L-homoserine phospho-lyase (adding water), EC 4.2.3.1, 4.2.99.2
   H2O + O-Phospho-L-homoserine -> Phosphate + H+ + L-Threonine  (cytosol)
   Genes: TBhypo3219_CDS_1297 or TBhypo3219_CDS_1463 or TBhypo3219_CDS_1707 or TBhypo3219_CDS_1296

7. L-Threonine acetaldehyde-lyase, EC 4.1.2.5
   L-Threonine <-> Glycine + Acetaldehyde  (cytosol)
   Genes: TBhypo3219_CDS_2169

8. glycine:lipoylprotein oxidoreductase (decarboxylating and, EC 1.4.4.2
   Glycine + H+ + Lipoylprotein -> CO2 + S-Aminomethyldihydrolipoylprotein  (cytosol)
   Genes: TBhypo3219_CDS_2351 or TBhypo3219_CDS_2350

9. S-aminomethyldihydrolipoylprotein:(6S)-tetrahydrofolate, EC 2.1.2.10
   Tetrahydrofolate + S-Aminomethyldihydrolipoylprotein -> NH3 + 5-10-Methylenetetrahydrofolate + Dihydrolipolprotein  (cytosol)
   Genes: TBhypo3219_CDS_2014 and TBhypo3219_CDS_2352

10. 5,10-Methylenetetrahydrofolate:glycine hydroxymethyltransferase, EC 2.1.2.1
   H2O + Glycine + 5-10-Methylenetetrahydrofolate <-> L-Serine + Tetrahydrofolate  (cytosol)
   Genes: TBhypo3219_CDS_1540

11. L-Serine hydro-lyase (adding indoleglycerol-phosphate), EC 4.2.1.20
   L-Serine + Indoleglycerol phosphate -> H2O + L-Tryptophan + Glyceraldehyde3-phosphate  (cytosol)
   Genes: TBhypo3219_CDS_1655 and (TBhypo3219_CDS_1654 or TBhypo3219_CDS_2186 or TBhypo3219_CDS_404)

12. dihydrolipoylprotein:NAD+ oxidoreductase, EC 1.8.1.4
   NAD + Dihydrolipolprotein <-> NADH + H+ + Lipoylprotein  (cytosol)
   Genes: (TBhypo3219_CDS_2014 and TBhypo3219_CDS_2351 and TBhypo3219_CDS_2350) or (TBhypo3219_CDS_2014 and unknown gene)

13. L-threonine ammonia-lyase, EC 4.3.1.19
   L-Threonine -> NH3 + 2-Oxobutyrate  (cytosol)
   Genes: TBhypo3219_CDS_2104

14. ATP:L-aspartate 4-phosphotransferase, EC 2.7.2.4
   ATP + L-Aspartate + H+ <-> ADP + 4-Phospho-L-aspartate  (cytosol)
   Genes: TBhypo3219_CDS_1574

15. L-Aspartate-4-semialdehyde:NADP+ oxidoreductase (phosphorylating), EC 1.2.1.11
   NADPH + 4-Phospho-L-aspartate -> NADP + Phosphate + L-Aspartate4-semialdehyde  (cytosol)
   Genes: TBhypo3219_CDS_1603

16. L-O-Phosphoserine phosphohydrolase, EC 3.1.3.3
   H2O + phosphoserine -> Phosphate + L-Serine + H+  (cytosol)
   Genes: TBhypo3219_CDS_1235 or TBhypo3219_CDS_1236

Subsystem: Glycine, serine and threonine metabolism